Pathway: Glyoxylate and dicarboxylate metabolism - Acinetobacter sp. ASP199
KEGG pathway acaq00630
Organism: Acinetobacter sp. ASP199 (Prokaryotes > Bacteria > other Gammaproteobacteria > Acinetobacter)
Genes are placed on KEGG's reference pathway by orthology. The organism may not use every step.
Only part of this genome's gene assignments is listed here.
Class: Metabolism > Carbohydrate metabolism

## Reactions
  Glycine => Ammonia. Glycine + Tetrahydrofolate + NAD+ <=> 5,10-Methylenetetrahydrofolate + Ammonia + CO2 + NADH + H+ (R01221, EC 1.4.1.27). Catalysed by dihydrolipoyl dehydrogenase: lpdA (IHE35_03980); glycine cleavage system H protein: gcvH (IHE35_07475).
  Acetyl-CoA + Oxaloacetate <=> Citrate. Citrate + CoA <=> Acetyl-CoA + H2O + Oxaloacetate (R00351, EC 2.3.3.1). Catalysed by citrate synthase: gltA (IHE35_03945).
  (S)-Malate <=> Glyoxylate. (S)-Malate + CoA <=> Acetyl-CoA + H2O + Glyoxylate (R00472, EC 2.3.3.9). Catalysed by malate synthase: IHE35_08550.
  Acetate => Acetyl-CoA. ATP + Acetate + CoA <=> AMP + Diphosphate + Acetyl-CoA (R00235, EC 6.2.1.1). Catalysed by acetyl-CoA synthetase: acs (IHE35_00720).
  N-Formylderivatives => Formate. 10-Formyltetrahydrofolate + H2O <=> Formate + Tetrahydrofolate (R00944, EC 3.5.1.10). Catalysed by formyltetrahydrofolate deformylase: purU (IHE35_02015).

## Modules complete in this genome
  Glyoxylate cycle (M00012)
